Fatty acid biosynthesis - Escherichia coli clone D i14
KEGG pathway elc00061
Organism: Escherichia coli clone D i14 (Prokaryotes > Bacteria > Enterobacteria > Escherichia)
Projected from a reference pathway through KEGG orthologs, so not all of it need apply to this organism.
Class: Metabolism > Lipid metabolism

Fatty acid biosynthesis, elongation (module M00083, complete in this genome):
1) Acetyl-[acyl-carrier protein] + Malonyl-[acyl-carrier protein] => Acetoacetyl-[acp]. Acetyl-[acyl-carrier protein] + Malonyl-[acyl-carrier protein] <=> Acetoacetyl-[acp] + CO2 + Acyl-carrier protein (R04355, EC 2.3.1.179, 2.3.1.41). Catalysed by 3-oxoacyl-[acyl-carrier-protein] synthase I: i14_1082, fabB (i14_2666); 3-oxoacyl-[acyl-carrier-protein] synthase II: i14_1079, fabF (i14_1249).
2) Acetoacetyl-[acp] <=> (3R)-3-Hydroxybutanoyl-[acyl-carrier protein]. (3R)-3-Hydroxybutanoyl-[acyl-carrier protein] + NADP+ <=> Acetoacetyl-[acp] + NADPH + H+ (R04533, EC 1.1.1.100). Catalysed by 3-oxoacyl-[acyl-carrier protein] reductase: fabG (i14_1080), i14_1247.
3) (3R)-3-Hydroxybutanoyl-[acyl-carrier protein] <=> But-2-enoyl-[acyl-carrier protein]. (3R)-3-Hydroxybutanoyl-[acyl-carrier protein] <=> But-2-enoyl-[acyl-carrier protein] + H2O (R04428, EC 4.2.1.59). Catalysed by 3-hydroxyacyl-[acyl-carrier protein] dehydratase / trans-2-decenoyl-[acyl-carrier protein] isomerase: fabA (i14_0998); 3-hydroxyacyl-[acyl-carrier-protein] dehydratase: fabZ (i14_0200).
4) But-2-enoyl-[acyl-carrier protein] <=> Butyryl-[acp]. Butyryl-[acp] + NAD+ <=> But-2-enoyl-[acyl-carrier protein] + NADH + H+ (R04429, EC 1.3.1.9). Catalysed by enoyl-[acyl-carrier protein] reductase I: fabI (i14_1589). Alternatively: Butyryl-[acp] + NADP+ <=> But-2-enoyl-[acyl-carrier protein] + NADPH + H+ (R04430, EC 1.3.1.10). Catalysed by enoyl-[acyl-carrier protein] reductase I: fabI.
5) Butyryl-[acp] + Malonyl-[acyl-carrier protein] => 3-Oxohexanoyl-[acp]. Butyryl-[acp] + Malonyl-[acyl-carrier protein] <=> 3-Oxohexanoyl-[acp] + CO2 + Acyl-carrier protein (R04952, EC 2.3.1.179, 2.3.1.41). Catalysed by 3-oxoacyl-[acyl-carrier-protein] synthase I: i14_1082, fabB; 3-oxoacyl-[acyl-carrier-protein] synthase II: i14_1079, fabF.
6) 3-Oxohexanoyl-[acp] <=> (3R)-3-Hydroxyhexanoyl-[acyl-carrier protein]. (3R)-3-Hydroxyhexanoyl-[acyl-carrier protein] + NADP+ <=> 3-Oxohexanoyl-[acp] + NADPH + H+ (R04953, EC 1.1.1.100). Catalysed by 3-oxoacyl-[acyl-carrier protein] reductase: fabG, i14_1247.
7) (3R)-3-Hydroxyhexanoyl-[acyl-carrier protein] <=> trans-Hex-2-enoyl-[acp]. (3R)-3-Hydroxyhexanoyl-[acyl-carrier protein] <=> trans-Hex-2-enoyl-[acp] + H2O (R04954, EC 4.2.1.59). Catalysed by 3-hydroxyacyl-[acyl-carrier protein] dehydratase / trans-2-decenoyl-[acyl-carrier protein] isomerase: fabA; 3-hydroxyacyl-[acyl-carrier-protein] dehydratase: fabZ.
8) trans-Hex-2-enoyl-[acp] <=> Hexanoyl-[acp]. Hexanoyl-[acp] + NAD+ <=> trans-Hex-2-enoyl-[acp] + NADH + H+ (R04955, EC 1.3.1.9). Catalysed by enoyl-[acyl-carrier protein] reductase I: fabI. Alternatively: Hexanoyl-[acp] + NADP+ <=> trans-Hex-2-enoyl-[acp] + NADPH + H+ (R04956, EC 1.3.1.10). Catalysed by enoyl-[acyl-carrier protein] reductase I: fabI.
9) Hexanoyl-[acp] + Malonyl-[acyl-carrier protein] => 3-Oxooctanoyl-[acp]. Hexanoyl-[acp] + Malonyl-[acyl-carrier protein] <=> 3-Oxooctanoyl-[acp] + CO2 + Acyl-carrier protein (R04957, EC 2.3.1.179, 2.3.1.41). Catalysed by 3-oxoacyl-[acyl-carrier-protein] synthase I: i14_1082, fabB; 3-oxoacyl-[acyl-carrier-protein] synthase II: i14_1079, fabF.
10) 3-Oxooctanoyl-[acp] <=> (3R)-3-Hydroxyoctanoyl-[acyl-carrier protein]. (3R)-3-Hydroxyoctanoyl-[acyl-carrier protein] + NADP+ <=> 3-Oxooctanoyl-[acp] + NADPH + H+ (R04536, EC 1.1.1.100). Catalysed by 3-oxoacyl-[acyl-carrier protein] reductase: fabG, i14_1247.
11) (3R)-3-Hydroxyoctanoyl-[acyl-carrier protein] <=> trans-Oct-2-enoyl-[acp]. (3R)-3-Hydroxyoctanoyl-[acyl-carrier protein] <=> trans-Oct-2-enoyl-[acp] + H2O (R04537, EC 4.2.1.59). Catalysed by 3-hydroxyacyl-[acyl-carrier protein] dehydratase / trans-2-decenoyl-[acyl-carrier protein] isomerase: fabA; 3-hydroxyacyl-[acyl-carrier-protein] dehydratase: fabZ.
12) trans-Oct-2-enoyl-[acp] <=> Octanoyl-[acp]. Octanoyl-[acp] + NAD+ <=> trans-Oct-2-enoyl-[acp] + NADH + H+ (R04958, EC 1.3.1.9). Catalysed by enoyl-[acyl-carrier protein] reductase I: fabI. Alternatively: Octanoyl-[acp] + NADP+ <=> trans-Oct-2-enoyl-[acp] + NADPH + H+ (R04959, EC 1.3.1.10). Catalysed by enoyl-[acyl-carrier protein] reductase I: fabI.
13) Octanoyl-[acp] + Malonyl-[acyl-carrier protein] => 3-Oxodecanoyl-[acp]. Octanoyl-[acp] + Malonyl-[acyl-carrier protein] <=> 3-Oxodecanoyl-[acp] + CO2 + Acyl-carrier protein (R04960, EC 2.3.1.179, 2.3.1.41). Catalysed by 3-oxoacyl-[acyl-carrier-protein] synthase I: i14_1082, fabB; 3-oxoacyl-[acyl-carrier-protein] synthase II: i14_1079, fabF.
14) 3-Oxodecanoyl-[acp] <=> (3R)-3-Hydroxydecanoyl-[acyl-carrier protein]. (3R)-3-Hydroxydecanoyl-[acyl-carrier protein] + NADP+ <=> 3-Oxodecanoyl-[acp] + NADPH (R04534, EC 1.1.1.100). Catalysed by 3-oxoacyl-[acyl-carrier protein] reductase: fabG, i14_1247.
15) (3R)-3-Hydroxydecanoyl-[acyl-carrier protein] <=> trans-Dec-2-enoyl-[acp]. (3R)-3-Hydroxydecanoyl-[acyl-carrier protein] <=> trans-Dec-2-enoyl-[acp] + H2O (R04535, EC 4.2.1.59). Catalysed by 3-hydroxyacyl-[acyl-carrier protein] dehydratase / trans-2-decenoyl-[acyl-carrier protein] isomerase: fabA; 3-hydroxyacyl-[acyl-carrier-protein] dehydratase: fabZ.
16) trans-Dec-2-enoyl-[acp] <=> Decanoyl-[acp]. Decanoyl-[acp] + NAD+ <=> trans-Dec-2-enoyl-[acp] + NADH + H+ (R04961, EC 1.3.1.9). Catalysed by enoyl-[acyl-carrier protein] reductase I: fabI. Alternatively: Decanoyl-[acp] + NADP+ <=> trans-Dec-2-enoyl-[acp] + NADPH + H+ (R04962, EC 1.3.1.10). Catalysed by enoyl-[acyl-carrier protein] reductase I: fabI.
17) Decanoyl-[acp] + Malonyl-[acyl-carrier protein] => 3-Oxododecanoyl-[acp]. Decanoyl-[acp] + Malonyl-[acyl-carrier protein] <=> 3-Oxododecanoyl-[acp] + CO2 + Acyl-carrier protein (R04963, EC 2.3.1.179, 2.3.1.41). Catalysed by 3-oxoacyl-[acyl-carrier-protein] synthase I: i14_1082, fabB; 3-oxoacyl-[acyl-carrier-protein] synthase II: i14_1079, fabF.
18) 3-Oxododecanoyl-[acp] <=> (3R)-3-Hydroxydodecanoyl-[acyl-carrier protein]. (3R)-3-Hydroxydodecanoyl-[acyl-carrier protein] + NADP+ <=> 3-Oxododecanoyl-[acp] + NADPH + H+ (R04964, EC 1.1.1.100). Catalysed by 3-oxoacyl-[acyl-carrier protein] reductase: fabG, i14_1247.
19) (3R)-3-Hydroxydodecanoyl-[acyl-carrier protein] <=> trans-Dodec-2-enoyl-[acp]. (3R)-3-Hydroxydodecanoyl-[acyl-carrier protein] <=> trans-Dodec-2-enoyl-[acp] + H2O (R04965, EC 4.2.1.59). Catalysed by 3-hydroxyacyl-[acyl-carrier protein] dehydratase / trans-2-decenoyl-[acyl-carrier protein] isomerase: fabA; 3-hydroxyacyl-[acyl-carrier-protein] dehydratase: fabZ.
20) trans-Dodec-2-enoyl-[acp] <=> Dodecanoyl-[acyl-carrier protein]. Dodecanoyl-[acyl-carrier protein] + NAD+ <=> trans-Dodec-2-enoyl-[acp] + NADH + H+ (R04724, EC 1.3.1.9). Catalysed by enoyl-[acyl-carrier protein] reductase I: fabI. Alternatively: Dodecanoyl-[acyl-carrier protein] + NADP+ <=> trans-Dodec-2-enoyl-[acp] + NADPH + H+ (R04725, EC 1.3.1.10). Catalysed by enoyl-[acyl-carrier protein] reductase I: fabI.
21) Dodecanoyl-[acyl-carrier protein] + Malonyl-[acyl-carrier protein] => 3-Oxotetradecanoyl-[acp]. Dodecanoyl-[acyl-carrier protein] + Malonyl-[acyl-carrier protein] <=> 3-Oxotetradecanoyl-[acp] + CO2 + Acyl-carrier protein (R04726, EC 2.3.1.179, 2.3.1.41). Catalysed by 3-oxoacyl-[acyl-carrier-protein] synthase I: i14_1082, fabB; 3-oxoacyl-[acyl-carrier-protein] synthase II: i14_1079, fabF.
22) 3-Oxotetradecanoyl-[acp] <=> (3R)-3-Hydroxytetradecanoyl-[acyl-carrier protein]. (3R)-3-Hydroxytetradecanoyl-[acyl-carrier protein] + NADP+ <=> 3-Oxotetradecanoyl-[acp] + NADPH + H+ (R04566, EC 1.1.1.100). Catalysed by 3-oxoacyl-[acyl-carrier protein] reductase: fabG, i14_1247.
23) (3R)-3-Hydroxytetradecanoyl-[acyl-carrier protein] <=> trans-Tetradec-2-enoyl-[acp]. (3R)-3-Hydroxytetradecanoyl-[acyl-carrier protein] <=> trans-Tetradec-2-enoyl-[acp] + H2O (R04568, EC 4.2.1.59). Catalysed by 3-hydroxyacyl-[acyl-carrier protein] dehydratase / trans-2-decenoyl-[acyl-carrier protein] isomerase: fabA; 3-hydroxyacyl-[acyl-carrier-protein] dehydratase: fabZ.
24) trans-Tetradec-2-enoyl-[acp] <=> Tetradecanoyl-[acp]. Tetradecanoyl-[acp] + NAD+ <=> trans-Tetradec-2-enoyl-[acp] + NADH + H+ (R04966, EC 1.3.1.9). Catalysed by enoyl-[acyl-carrier protein] reductase I: fabI. Alternatively: Tetradecanoyl-[acp] + NADP+ <=> trans-Tetradec-2-enoyl-[acp] + NADPH + H+ (R04967, EC 1.3.1.10). Catalysed by enoyl-[acyl-carrier protein] reductase I: fabI.
25) Tetradecanoyl-[acp] + Malonyl-[acyl-carrier protein] => 3-Oxohexadecanoyl-[acp]. Tetradecanoyl-[acp] + Malonyl-[acyl-carrier protein] <=> 3-Oxohexadecanoyl-[acp] + CO2 + Acyl-carrier protein (R04968, EC 2.3.1.179, 2.3.1.41). Catalysed by 3-oxoacyl-[acyl-carrier-protein] synthase I: i14_1082, fabB; 3-oxoacyl-[acyl-carrier-protein] synthase II: i14_1079, fabF.
26) 3-Oxohexadecanoyl-[acp] <=> (3R)-3-Hydroxypalmitoyl-[acyl-carrier protein]. (3R)-3-Hydroxypalmitoyl-[acyl-carrier protein] + NADP+ <=> 3-Oxohexadecanoyl-[acp] + NADPH + H+ (R04543, EC 1.1.1.100). Catalysed by 3-oxoacyl-[acyl-carrier protein] reductase: fabG, i14_1247.
27) (3R)-3-Hydroxypalmitoyl-[acyl-carrier protein] <=> trans-Hexadec-2-enoyl-[acp]. (3R)-3-Hydroxypalmitoyl-[acyl-carrier protein] <=> trans-Hexadec-2-enoyl-[acp] + H2O (R04544, EC 4.2.1.59). Catalysed by 3-hydroxyacyl-[acyl-carrier protein] dehydratase / trans-2-decenoyl-[acyl-carrier protein] isomerase: fabA; 3-hydroxyacyl-[acyl-carrier-protein] dehydratase: fabZ.
28) trans-Hexadec-2-enoyl-[acp] <=> Hexadecanoyl-[acp]. Hexadecanoyl-[acp] + NAD+ <=> trans-Hexadec-2-enoyl-[acp] + NADH + H+ (R04969, EC 1.3.1.9). Catalysed by enoyl-[acyl-carrier protein] reductase I: fabI. Alternatively: Hexadecanoyl-[acp] + NADP+ <=> trans-Hexadec-2-enoyl-[acp] + NADPH + H+ (R04970, EC 1.3.1.10). Catalysed by enoyl-[acyl-carrier protein] reductase I: fabI.

Fatty acid biosynthesis, initiation (module M00082, complete in this genome):
1) Acetyl-CoA <=> Malonyl-CoA. ATP + Acetyl-CoA + HCO3- <=> ADP + Orthophosphate + Malonyl-CoA (R00742, EC 6.4.1.2). Catalysed by acetyl-CoA carboxylase, biotin carboxylase subunit: accC (i14_3694); acetyl-CoA carboxylase carboxyl transferase subunit alpha: accA (i14_0205); acetyl-CoA carboxylase carboxyl transferase subunit beta: accD (i14_2658); acetyl-CoA carboxylase biotin carboxyl carrier protein: accB (i14_3693).
2) Malonyl-CoA => Malonyl-[acyl-carrier protein]. Malonyl-CoA + Acyl-carrier protein <=> CoA + Malonyl-[acyl-carrier protein] (R01626, EC 2.3.1.39). Catalysed by [acyl-carrier-protein] S-malonyltransferase: fabD (i14_1246).
3) From the substrate of step 1: Acetyl-CoA => Acetyl-[acyl-carrier protein]. Reaction R01624. No gene is listed for this step.
4) Acetyl-[acyl-carrier protein] + Malonyl-[acyl-carrier protein] => Acetoacetyl-[acp]. Reaction R04355 (i14_1082, fabB, i14_1079, fabF), as in step 1 of module M00083.
- Alternative to steps 3-4: Acetyl-CoA + Malonyl-[acyl-carrier protein] => Acetoacetyl-[acp]. Acetyl-CoA + Malonyl-[acyl-carrier protein] <=> Acetoacetyl-[acp] + CoA + CO2 (R10707, EC 2.3.1.180). Catalysed by 3-oxoacyl-[acyl-carrier-protein] synthase III: fabH (i14_1245), i14_1519.

Further reactions:
- Hexadecanoic acid => Palmitoyl-CoA. ATP + Hexadecanoic acid + CoA <=> AMP + Palmitoyl-CoA + Diphosphate (R01280, EC 6.2.1.3). Catalysed by long-chain-fatty-acid---CoA ligase: fadD (i14_2029).
- Acyl-[acyl-carrier protein] + Malonyl-[acyl-carrier protein] => 3-Oxoacyl-[acyl-carrier protein]. Acyl-[acyl-carrier protein] + Malonyl-[acyl-carrier protein] <=> 3-Oxoacyl-[acyl-carrier protein] + CO2 + Acyl-carrier protein (R02768, EC 2.3.1.179, 2.3.1.41). Catalysed by 3-oxoacyl-[acyl-carrier-protein] synthase I: i14_1082, fabB; 3-oxoacyl-[acyl-carrier-protein] synthase II: i14_1079, fabF.
- 3-Oxoacyl-[acyl-carrier protein] <=> (3R)-3-Hydroxyacyl-[acyl-carrier protein]. (3R)-3-Hydroxyacyl-[acyl-carrier protein] + NADP+ <=> 3-Oxoacyl-[acyl-carrier protein] + NADPH + H+ (R02767, EC 1.1.1.100). Catalysed by 3-oxoacyl-[acyl-carrier protein] reductase: fabG, i14_1247.
- (3R)-3-Hydroxyacyl-[acyl-carrier protein] <=> trans-2,3-Dehydroacyl-[acyl-carrier protein]. (3R)-3-Hydroxyacyl-[acyl-carrier protein] <=> trans-2,3-Dehydroacyl-[acyl-carrier protein] + H2O (R10208, EC 4.2.1.59). Catalysed by 3-hydroxyacyl-[acyl-carrier protein] dehydratase / trans-2-decenoyl-[acyl-carrier protein] isomerase: fabA; 3-hydroxyacyl-[acyl-carrier-protein] dehydratase: fabZ.
- trans-2,3-Dehydroacyl-[acyl-carrier protein] <=> Acyl-[acyl-carrier protein]. Acyl-[acyl-carrier protein] + NAD+ <=> trans-2,3-Dehydroacyl-[acyl-carrier protein] + NADH + H+ (R01403, EC 1.3.1.9). Catalysed by enoyl-[acyl-carrier protein] reductase I: fabI.
- trans-2,3-Dehydroacyl-[acyl-carrier protein] <=> Acyl-[acyl-carrier protein]. Acyl-[acyl-carrier protein] + NADP+ <=> trans-2,3-Dehydroacyl-[acyl-carrier protein] + NADPH + H+ (R01404, EC 1.3.1.10). Catalysed by enoyl-[acyl-carrier protein] reductase I: fabI.
- Hexadecanoyl-[acp] + Malonyl-[acyl-carrier protein] => 3-Oxostearoyl-[acp]. Hexadecanoyl-[acp] + Malonyl-[acyl-carrier protein] <=> 3-Oxostearoyl-[acp] + Acyl-carrier protein + CO2 (R07762, EC 2.3.1.179, 2.3.1.41). Catalysed by 3-oxoacyl-[acyl-carrier-protein] synthase I: i14_1082, fabB; 3-oxoacyl-[acyl-carrier-protein] synthase II: i14_1079, fabF.
- 3-Oxostearoyl-[acp] <=> (3R)-3-Hydroxyoctadecanoyl-[acyl-carrier protein]. 3-Oxostearoyl-[acp] + NADPH + H+ <=> (3R)-3-Hydroxyoctadecanoyl-[acyl-carrier protein] + NADP+ (R07763, EC 1.1.1.100). Catalysed by 3-oxoacyl-[acyl-carrier protein] reductase: fabG, i14_1247.
- (3R)-3-Hydroxyoctadecanoyl-[acyl-carrier protein] <=> (2E)-Octadecenoyl-[acp]. (3R)-3-Hydroxyoctadecanoyl-[acyl-carrier protein] <=> (2E)-Octadecenoyl-[acp] + H2O (R07764, EC 2.3.1.-, 4.2.1.-). Catalysed by 3-hydroxyacyl-[acyl-carrier-protein] dehydratase: fabZ.
- (2E)-Octadecenoyl-[acp] <=> Octadecanoyl-[acyl-carrier protein]. (2E)-Octadecenoyl-[acp] + NADH + H+ <=> Octadecanoyl-[acyl-carrier protein] + NAD+ (R07765, EC 1.3.1.9). Catalysed by enoyl-[acyl-carrier protein] reductase I: fabI.
- trans-Dec-2-enoyl-[acp] <=> cis-Dec-3-enoyl-[acp] (R07639, EC 5.3.3.14). Catalysed by 3-hydroxyacyl-[acyl-carrier protein] dehydratase / trans-2-decenoyl-[acyl-carrier protein] isomerase: fabA.
- Long-chain fatty acid => Long-chain acyl-CoA. ATP + Long-chain fatty acid + CoA <=> AMP + Diphosphate + Long-chain acyl-CoA (R00390, EC 6.2.1.3). Catalysed by long-chain-fatty-acid---CoA ligase: fadD.

Other genes on the map:
- i14_1092: acyl carrier protein [K02078]
- i14_1093: putative acyl carrier protein [K02078]
- acpP (i14_1248): acyl carrier protein [K02078]
- i14_3405: hypothetical protein [K02078]

Modules complete in this genome:
- beta-Oxidation, acyl-CoA synthesis (M00086)
- Fatty acid biosynthesis, initiation (M00082)
- Fatty acid biosynthesis, elongation (M00083)
